KBase model GCF_000067205.1: Glycerolipid metabolism
Organism: Bordetella petrii
3 reactions and 12 genes.
The model file names no subsystems; reactions are grouped by the subsystem or pathway that their identifiers have in BiGG, VMH, KEGG or MetaCyc, so a group may be only a fragment of its pathway.

- ATP + Glycerol <=> ADP + H+ + Glycerol-3-phosphate in the cytosol. ATP:glycerol 3-phosphotransferase (EC 2.7.1.30), encoded by BPET_RS02630.
- NAD + Glycerol <=> NADH + H+ + D-Glyceraldehyde in the cytosol. Glycerol:NAD+ oxidoreductase (EC 1.1.1.-, 1.1.1.1, 1.1.1.21), encoded by BPET_RS18925 and BPET_RS06300 and BPET_RS19040 and BPET_RS13330 and BPET_RS07790 and BPET_RS17865 and BPET_RS01300.
- H2O + NAD + D-Glyceraldehyde => NADH + 2 H+ + Glycerate in the cytosol. D-Glyceraldehyde:NAD+ oxidoreductase (EC 1.2.1.3), encoded by BPET_RS00160 and BPET_RS23810 and BPET_RS02360 and BPET_RS11835.

Genes: BPET_RS02630, BPET_RS18925, BPET_RS06300, BPET_RS19040, BPET_RS13330, BPET_RS07790, BPET_RS17865, BPET_RS01300, BPET_RS00160, BPET_RS23810, BPET_RS02360, BPET_RS11835